UMP biosynthesis I in an organism or community that the file does not name
Subsystem of output_orthofinder_from_LF82 (PaulineGHG/aucomana), a genome-scale metabolic model of an organism or community that the file does not name. It holds 5 reactions and 7 genes.

1. Carbamoyl-phosphate synthase
   2 ATP + hydrogencarbonate + L-glutamine + H2O => L-glutamate + carbamoyl phosphate + 2 ADP + phosphate + 2 H+  (cytosol)
   Genes: (EC042_0034) or (EC042_0035)

2. Aspartate carbamoyltransferase
   L-aspartate + carbamoyl phosphate <=> H+ + phosphate + N-carbamoyl-L-aspartate  (cytosol)
   Genes: (EC042_4723) or (EC042_4722)

3. Dihydroorotase
   (S)-dihydroorotate + H2O <=> H+ + N-carbamoyl-L-aspartate  (cytosol)
   Genes: EC042_1129

4. Orotate phosphoribosyltransferase
   orotidine 5'-phosphate + diphosphate <=> 5-phospho-α-D-ribose 1-diphosphate + orotate  (cytosol)
   Genes: EC042_3948

5. Orotidine 5'-phosphate decarboxylase
   H+ + orotidine 5'-phosphate => CO2 + UMP  (cytosol)
   Genes: EC042_1406

Genes: EC042_4723, EC042_4722, EC042_0034, EC042_0035, EC042_1129, EC042_3948, EC042_1406